KBase model GCF_001444405.1, a genome-scale metabolic model of Pseudoalteromonas phenolica: subsystems with one or two reactions
The model file names no subsystems; reactions are grouped by the subsystem or pathway that their identifiers have in BiGG, VMH, KEGG or MetaCyc, so a group may be only a fragment of its pathway.

Biosynthesis of siderophore group nonribosomal peptides
- H2O + Isochorismate → Pyruvate + 2,3-Dihydroxy-2,3-dihydrobenzoate in the cytosol. Isochorismate pyruvate-hydrolase (EC 3.3.2.1), encoded by PP2015_RS06245 and PP2015_RS05995.

Cysteine Metabolism
- H2O + ATP + GTP + Sulfate ⇌ Phosphate + PPi + GDP + H+ + APS in the cytosol. Sulfate adenyltransferase, encoded by PP2015_RS00975 and PP2015_RS00970.
- H2S2O3 + O-Acetyl-L-serine + trdrd → Acetate + H+ + Sulfite + L-Cysteine + trdox in the cytosol. O3-acetyl-L-serine:thiosulfate 2-amino-2-carboxyethyltransferase (reducing, L-cysteine-forming) (EC 2.5.1.47, 2.5.1.49), encoded by PP2015_RS11905.

Alternate Carbon Metabolism
- H2O + LACT ⇌ D-Glucose + Galactose in the cytosol. Lactose galactohydrolase (EC 3.2.1.108, 3.2.1.23), encoded by PP2015_RS03580.
- Maltose + Maltohexaose ⇌ D-Glucose + Maltoheptaose in the cytosol. Amylomaltase (maltohexaose) (EC 2.4.1.25), encoded by PP2015_RS21210.

superpathway of (Kdo)2-lipid A biosynthesis
- D-Arabinose5-phosphate ⇌ D-Ribulose5-phosphate in the cytosol. D-arabinose-5-phosphate aldose-ketose-isomerase (EC 5.3.1.13), encoded by PP2015_RS01570.

(aminomethyl)phosphonate degradation
- H2O + PPi → 2 Phosphate + H+ in the cytosol. diphosphate phosphohydrolase (EC 3.6.1.1), encoded by PP2015_RS15160.

Taurine and hypotaurine metabolism
- ATP + Acetate ⇌ ADP + Acetylphosphate in the cytosol. ATP:acetate phosphotransferase (EC 2.7.2.1, 2.7.2.15), encoded by PP2015_RS07085.
- Phosphate + Acetyl-CoA ⇌ CoA + Acetylphosphate in the cytosol. acetyl-CoA:phosphate acetyltransferase (EC 2.3.1.8), encoded by PP2015_RS07080.

Polycyclic aromatic hydrocarbon degradation
- NADH + O2 + 2 H+ + 1-Hydroxy-2-naphthoate → H2O + NAD + CO2 + 1,2-Naphthalenediol in the cytosol. 1-hydroxy-2-naphthoate,NADH:oxygen oxidoreductase (2-hydroxylating, decarboxylating) (EC 1.14.13.1, 1.14.13.135), encoded by PP2015_RS03200.

Inositol phosphate metabolism
- H2O + Inositol 1-phosphate → Phosphate + L-Inositol in the cytosol. 1D-myo-Inositol 1-phosphate phosphohydrolase (EC 3.1.3.25), encoded by PP2015_RS14905.
- H2O + Inositol 4-phosphate → Phosphate + L-Inositol in the cytosol. 1D-myo-Inositol 4-phosphate phosphohydrolase (EC 3.1.3.25), encoded by PP2015_RS14905.

Purine and Pyrimidine Biosynthesis
- S-Dihydroorotate + Menaquinone 8 → Orotate + Menaquinol 8 in the cytosol. dihydroorotic acid (menaquinone-8) (EC 1.3.3.1), encoded by PP2015_RS08955.

Cyanoamino acid metabolism
- L-Glutamate + L-3-Cyanoalanine ⇌ H2O + gamma-Glutamyl-beta-cyanoalanine in the cytosol. (5-Glutamyl)-peptide:amino-acid 5-glutamyltransferase (EC 2.3.2.2), encoded by PP2015_RS08070.

Phosphonate and phosphinate metabolism
- Pyruvate + Ciliatine ⇌ L-Alanine + Phosphonoacetaldehyde in the cytosol. (2-Aminoethyl)phosphonate:pyruvate aminotransferase (EC 2.6.1.37), encoded by PP2015_RS07250.
- H2O + Phosphonoacetaldehyde → Phosphate + H+ + Acetaldehyde in the cytosol. 2-Phosphonoacetaldehyde phosphonohydrolase (EC 3.11.1.1), encoded by PP2015_RS07225.

Teichoic acid biosynthesis
- Isopentenyldiphosphate + all-trans-Hexaprenyl diphosphate → PPi + H+ + all-trans-Heptaprenyl diphosphate in the cytosol. trans-hexaprenyltranstransferase (EC 2.5.1.-, 2.5.1.30), encoded by PP2015_RS14215.

superpathway of phospholipid biosynthesis I (bacteria)
- Glycerol-3-phosphate + strcoa → CoA + 1-octadecanoyl-sn-glycerol 3-phosphate in the cytosol. acyl-CoA:sn-glycerol-3-phosphate 1-O-acyltransferase (EC 2.3.1.15), encoded by PP2015_RS16205 or (PP2015_RS03715 and PP2015_RS10010).

Carbon fixation in photosynthetic organisms
- Sedoheptulose 1,7-bisphosphate ⇌ Glycerone-phosphate + D-Erythrose4-phosphate in the cytosol. Sedoheptulose 1,7-bisphosphate D-glyceraldehyde-3-phosphate-lyase (EC 4.1.2.-, 4.1.2.13), encoded by PP2015_RS02765.
- D-fructose-6-phosphate + Glyceraldehyde3-phosphate ⇌ D-Xylulose5-phosphate + D-Erythrose4-phosphate in the cytosol. D-Fructose 6-phosphate:D-glyceraldehyde-3-phosphate glycolaldehyde transferase (EC 2.2.1.1), encoded by PP2015_RS13785 or PP2015_RS04705 or PP2015_RS04710.

Peptidoglycan Metabolism
- ATP + NH3 + Undecaprenyl-diphospho-N-acetylmuramoyl-(N-acetylglucosamine)-L-alanyl-D-glutamyl-L-lysyl-D-alanyl-D-alanine → ADP + Phosphate + H+ + Undecaprenyl-diphospho-N-acetylmuramoyl-(N-acetylglucosamine)-L-alanyl-D-glutaminyl-L-lysyl-D-alanyl-D-alanine in the cytosol. Undecaprenyl-diphospho-N-acetylmuramoyl-(N-acetylglucosamine)- (EC 6.3.1.2), encoded by PP2015_RS15700.

Aminobenzoate degradation
- H2O + Benzamide → NH3 + Benzoate in the cytosol. Acylamide aminohydrolase (EC 3.5.1.4), encoded by PP2015_RS00890 and PP2015_RS08165.
- H2O + 4-Nitrophenyl phosphate → Phosphate + PNP in the cytosol. 4-Nitrophenyl phosphate phosphohydrolase (EC 3.1.3.1, 3.1.3.2, 3.1.3.41), encoded by PP2015_RS16985 and PP2015_RS04120 and PP2015_RS21385 and PP2015_RS19280 and PP2015_RS16685.

Pentose and glucuronate interconversions
- UTP + Glucose-1-phosphate ⇌ PPi + UDP-glucose in the cytosol. UTP:alpha-D-glucose-1-phosphate uridylyltransferase (EC 2.7.7.9), encoded by PP2015_RS02255.
- H2O + NADP + 2,5-Dioxopentanoate → NADPH + 2-Oxoglutarate + 2 H+ in the cytosol. 2,5-dioxopentanoate:NADP+ 5-oxidoreductase (EC 1.2.1.26, 1.2.1.3), encoded by PP2015_RS08805.

Tyrosine metabolism
- 5-Carboxymethyl-2-hydroxymuconate ⇌ 5-Carboxy-2-oxohept-3-enedioate in the cytosol. 5-Carboxymethyl-2-hydroxymuconate delta2,delta4-2-oxo,delta3-isomerase (EC 5.3.3.10), encoded by PP2015_RS14390.

Lipoic acid metabolism
- ATP + Lipoate ⇌ PPi + Lipoyl-AMP in the cytosol. ATP:lipoate adenylyltransferase (EC 2.7.7.63), encoded by PP2015_RS04040.

superoxide radicals degradation
- 2 H+ + 2 O2- → O2 + H2O2 in the cytosol. Superoxide:superoxide oxidoreductase (EC 1.15.1.1), encoded by PP2015_RS19180 or PP2015_RS09760.

superpathway of chorismate metabolism
- H2O + GTP → Formate + H+ + 7,8-Dihydroneopterin 3'-triphosphate in the cytosol. GTP 7,8-8,9-dihydrolase (EC 3.5.4.16), encoded by PP2015_RS00205 or (PP2015_RS05980 and PP2015_RS14095).
- 1-4-Dihydroxy-2-naphthoate + Farnesylfarnesylgeraniol → CO2 + PPi + 2-Demethylmenaquinol 8 in the cytosol. 1,4-dihydroxy-2-naphthoate octaprenyltransferase (EC 2.5.1.74), no gene assigned.

Citric Acid Cycle
- Fumarate + Menaquinol 8 ⇌ Succinate + Menaquinone 8 in the cytosol. fumarate reductase (EC 1.3.99.1), encoded by PP2015_RS08860 or (PP2015_RS03425 and PP2015_RS08870 and PP2015_RS08865) or (PP2015_RS08855 and PP2015_RS08860).
- Fumarate + 2-Demethylmenaquinol 8 ⇌ Succinate + 2-Demethylmenaquinone 8 in the cytosol. fumarate reductase (EC 1.3.99.1), encoded by PP2015_RS08860 or (PP2015_RS03425 and PP2015_RS08870 and PP2015_RS08865) or (PP2015_RS08855 and PP2015_RS08860).

Dioxin degradation
- NADH + O2 + 2 H+ + SALC → H2O + NAD + CO2 + Catechol in the cytosol. salicylate,NADH:oxygen oxidoreductase (1-hydroxylating, decarboxylating) (EC 1.14.13.1), encoded by PP2015_RS03200.

rubber biosynthesis
- Isopentenyldiphosphate + Farnesyldiphosphate → PPi + H+ + trans,trans,cis-Geranylgeranyl diphosphate in the cytosol. Farnesyl diphosphate:Isopentenyl diphosphate farnesyl cistransferase (EC 2.5.1.-), encoded by PP2015_RS11695.

Lipid A-core biosynthesis (E. coli K-12)
- 3 H+ + kdo2-lipid a + ADP-L-glycero-D-manno-heptose → ADP + heptosyl-kdo2-lipidA in the cytosol. heptosyltransferase I (LPS core synthesis) (EC 2.4.-.-), no gene assigned.
- ADP-L-glycero-D-manno-heptose + heptosyl-kdo2-lipidA ⇌ ADP + heptosyl-heptosyl-kdo2-lipidA in the cytosol. heptosyltransferase II (LPS core synthesis) (EC 2.-.-.-), encoded by PP2015_RS03640.

Lipids
- NADH + H+ + (2E)-Hexadecenoyl-CoA → NAD + Palmitoyl-CoA in the cytosol. acyl-CoA dehydrogenase (hexadecanoyl-CoA), encoded by PP2015_RS10535 and PP2015_RS21110.

Butanoate metabolism
- NADH + H+ + Butanal ⇌ NAD + n-Butanol in the cytosol. rxn02527 (EC 1.1.1.-), encoded by PP2015_RS13770.
- ATP + CoA + Acetoacetate → PPi + AMP + H+ + Acetoacetyl-CoA in the cytosol. Acetoacetate:CoA ligase (AMP-forming) (EC 6.2.1.16), encoded by PP2015_RS04745 and PP2015_RS21395.

heterolactic fermentation
- NAD + 6-Phospho-D-gluconate ⇌ NADH + CO2 + D-Ribulose5-phosphate in the cytosol. rxn11040 (EC 1.1.1.343, 1.1.1.44), encoded by PP2015_RS08385.

ATP biosynthesis
- ADP [cytosol] + Phosphate [cytosol] + 4 H+ [extracellular space] ⇌ H2O [cytosol] + ATP [cytosol] + 3 H+ [cytosol]. F(1)-ATPase (EC 3.6.3.14, 7.1.2.2), encoded by PP2015_RS17250 and PP2015_RS17240 and PP2015_RS17235 and PP2015_RS17245 and PP2015_RS17275 and PP2015_RS17255.

adenosylcobalamin biosynthesis II (aerobic)
- S-Adenosyl-L-methionine + UroporphyrinogenIII ⇌ S-Adenosyl-homocysteine + H+ + Precorrin 1 in the cytosol. S-adenosyl-L-methionine:uroporphyrinogen-III C-methyltransferase (EC 2.1.1.107), encoded by PP2015_RS00980.
- S-Adenosyl-L-methionine + Precorrin 1 ⇌ S-Adenosyl-homocysteine + Precorrin 2 in the cytosol. S-adenosyl-L-methionine:precorrin-1 C-methyltransferase (EC 2.1.1.107), encoded by PP2015_RS00980.

D-Alanine metabolism
- L-Alanine ⇌ D-Alanine in the cytosol. alanine racemase (EC 5.1.1.1), encoded by PP2015_RS01405.
- ATP + 2 D-Alanine → ADP + Phosphate + H+ + Ala-Ala in the cytosol. D-AlanineD-Alanine ligase (ADP-forming) (EC 6.3.2.4), no gene assigned.

superpathway of methylglyoxal degradation
- D-Lactate + Ubiquinone-8 → Pyruvate + Ubiquinol-8 in the cytosol. D-lactate dehydrogenase (EC 1.1.-.-, 1.1.2.4, 1.1.5.-), encoded by PP2015_RS09875 and PP2015_RS03990.

aerobic respiration I (cytochrome c)
- NADH + H+ + Ubiquinone-8 → NAD + Ubiquinol-8 in the cytosol. dihydronicotinamide adenine dinucleotide-coenzyme Q reductase (EC 1.6.5.2, 1.6.5.3, 1.6.5.9), encoded by PP2015_RS04025.
- Succinate + Ubiquinone-8 ⇌ Fumarate + Ubiquinol-8 in the cytosol. fumarate reductase complex (i.e. FRD, involved in anaerobic respiration, repressed in aerobic respiration) (EC 1.3.5.1, 1.3.99.1), encoded by PP2015_RS08860 or (PP2015_RS03425 and PP2015_RS08870 and PP2015_RS08865) or (PP2015_RS08855 and PP2015_RS08860).

Synthesis and degradation of ketone bodies
- HMG-CoA ⇌ Acetyl-CoA + Acetoacetate in the cytosol. (S)-3-hydroxy-3-methylglutaryl-CoA acetoacetate-lyase (acetyl-CoA-forming) (EC 4.1.3.4), encoded by PP2015_RS08550.
- Succinyl-CoA + Acetoacetate ⇌ Succinate + Acetoacetyl-CoA in the cytosol. succinyl-CoA:acetoacetate CoA-transferase (EC 2.8.3.5), encoded by PP2015_RS08560 or PP2015_RS08555.

ophiobolin F biosynthesis
- Isopentenyldiphosphate + Geranylgeranyl diphosphate → PPi + H+ + pendp in the cytosol. geranylgeranyl-diphosphate:isopentenyl-diphosphate transtransferase (EC 2.5.1.81), encoded by PP2015_RS14215.

enterobacterial common antigen biosynthesis
- UDP-N-acetylglucosamine + Undecaprenylphosphate ⇌ UMP + Undecaprenyl diphospho N-acetyl-glucosamine in the cytosol. UDP-N-acetyl-D-glucosamine:undecaprenyl-phosphate N-acetyl-D-glucosamine phosphotransferase (EC 2.7.8.33), encoded by PP2015_RS02235.

Quinone Biosynthesis
- Isopentenyldiphosphate + pendp → PPi + H+ + all-trans-Hexaprenyl diphosphate in the cytosol. PPTT (EC 2.5.1.-, 2.5.1.33), encoded by PP2015_RS14215.

pyruvate fermentation to hexanol (engineered)
- NADH + H+ + (2E)-Hexenoyl-CoA → NAD + Hexanoyl-CoA in the cytosol. trans-2-hexenoyl-CoA  reductase (NAD+) (EC 1.3.1.44), encoded by PP2015_RS10535 and PP2015_RS21110.

long-chain fatty acid activation
- ATP + CoA + ocdca → PPi + AMP + H+ + strcoa in the cytosol. acyl-coenzyme A ligase (EC 6.2.1.3), encoded by PP2015_RS04745 and PP2015_RS21395.
- ATP + CoA + Myristic acid → PPi + AMP + H+ + Myristoyl-CoA in the cytosol. acyl-coenzyme A ligase (EC 6.2.1.3), encoded by PP2015_RS04745 and PP2015_RS21395.

Methionine and cysteine metabolism
- Succinate + H+ + Cystathionine ⇌ L-Cysteine + O-Succinyl-L-homoserine in the cytosol. O-Succinyl-L-homoserine succinate-lyase (adding cysteine) (EC 2.5.1.48), encoded by PP2015_RS15370.

L-valine degradation I
- FADH2 + Methacrylyl-CoA → FAD + H+ + Isobutyryl-CoA in the cytosol. isobutyryl-CoA dehydrogenase (EC 1.3.8.-), encoded by PP2015_RS08510.

Valine, leucine, and isoleucine metabolism
- NAD + 3-Hydroxyisobutyrate ⇌ NADH + H+ + 3-Oxo-2-methylpropanoate in the cytosol. 3-Hydroxy-2-methylpropanoate:NAD+ oxidoreductase (EC 1.1.1.31), encoded by PP2015_RS08495 or (PP2015_RS00050 and PP2015_RS12100).

Carbon fixation pathways in prokaryotes
- Fumarate + FADH2 → FAD + Succinate + H+ in the cytosol. Succinate:(acceptor) oxidoreductase (EC 1.3.99.1), encoded by (PP2015_RS08870 and PP2015_RS03425) or PP2015_RS08865 or (PP2015_RS08855 and PP2015_RS08860).

Glycerolipid metabolism
- NAD + Glycerol ⇌ NADH + H+ + D-Glyceraldehyde in the cytosol. Glycerol:NAD+ oxidoreductase (EC 1.1.1.-, 1.1.1.1, 1.1.1.21), encoded by PP2015_RS11085 and PP2015_RS12310 and PP2015_RS04690 and PP2015_RS03490.
- H2O + NAD + D-Glyceraldehyde → NADH + 2 H+ + Glycerate in the cytosol. D-Glyceraldehyde:NAD+ oxidoreductase (EC 1.2.1.3), encoded by PP2015_RS20955 and PP2015_RS09325 and PP2015_RS11145.

superpathway of cytosolic glycolysis (plants), pyruvate dehydrogenase and TCA cycle
- NAD + CoA + 2-Oxoglutarate ⇌ NADH + CO2 + Succinyl-CoA in the cytosol. 2-Oxoglutarate dehydrogenase complex (EC 1.2.1.M9, 1.2.4.2, 1.8.1.4), encoded by PP2015_RS08850 or PP2015_RS08845.

Channel-type facilitator
- H+ [extracellular space] + K+ [cytosol] ⇌ H+ [cytosol] + K+ [extracellular space]. potassium transport out via proton antiport (EC 2.A.37.-.-), encoded by PP2015_RS00070 or PP2015_RS00080.

Styrene degradation
- H2O + Acrylamide → NH3 + Acrylate in the cytosol. AMID5 (EC 3.5.1.4), encoded by PP2015_RS08165 and PP2015_RS00890.

Nucleotide Metabolism
- AMP + Triphosphate ⇌ ADP + PPi in the cytosol. adenylate kinase (Inorganic triphosphate), encoded by PP2015_RS09795.

superpathway of histidine, purine, and pyrimidine biosynthesis
- S-Dihydroorotate + Ubiquinone-8 → Orotate + Ubiquinol-8 in the cytosol. (S)-dihydroorotate:quinone oxidoreductase (EC 1.3.3.1, 1.3.5.2), encoded by PP2015_RS08955.

Transport, Outer Membrane Porin
- K+ [extracellular space] ⇌ K+ [cytosol]. Potassium uptake (EC 1.A.1.-.-), encoded by PP2015_RS10445 and PP2015_RS18840.

Tryptophan metabolism
- H2O + Indole-3-acetamide → NH3 + Indoleacetate in the cytosol. Indole-3-acetamide amidohydrolase (EC 3.5.1.4), encoded by PP2015_RS00890 and PP2015_RS08165.

Respiration
- NADP + H+ + Reducedferredoxin ⇌ NADPH + Oxidizedferredoxin in the cytosol. Ferredoxin:NADP+ oxidoreductase (EC 1.18.1.2), encoded by PP2015_RS20005.

sedoheptulose bisphosphate bypass
- ATP + Sedoheptulose7-phosphate ⇌ ADP + H+ + Sedoheptulose 1,7-bisphosphate in the cytosol. ATP:Sedoheptulose 7-phosphate 1-phosphotransferase (EC 2.7.1.11), encoded by PP2015_RS05085.

pentose phosphate pathway (oxidative branch) I
- NADP + D-glucose-6-phosphate ⇌ NADPH + H+ + 6-phospho-D-glucono-1-5-lactone in the cytosol. D-glucose-6-phosphate:NADP+ 1-oxidoreductase (EC 1.1.1.363, 1.1.1.49), encoded by PP2015_RS06570.

beta-alanine biosynthesis II
- ATP + CoA + Propionate ⇌ PPi + AMP + H+ + Propionyl-CoA in the cytosol. Propanoate:CoA ligase (AMP-forming) (EC 6.2.1.1, 6.2.1.17), encoded by PP2015_RS19165.

Fatty acid activation
- ATP + CoA + octadecenoate → PPi + AMP + Octadecenoyl-CoA in the cytosol. fatty-acid--CoA ligase (octadecenoate), encoded by PP2015_RS04745 and PP2015_RS21395.

Fatty acid synthesis
- 16 NADPH + 15 H+ + Acetoacetyl-ACP + 7 Malonyl-acyl-carrierprotein- → 8 H2O + 16 NADP + 7 CO2 + 7 ACP + Octadecanoyl-ACP in the cytosol. Fatty acid biosynthesis (n-C18:0), no gene assigned.

Toluene degradation
- H2O + NADP + p-Hydroxybenzaldehyde → NADPH + 2 H+ + 4-Hydroxybenzoate in the cytosol. 4-Hydroxybenzaldehyde:NADP+ oxidoreductase (EC 1.2.1.7), no gene assigned.

L-lysine biosynthesis I
- Pyruvate + L-Aspartate4-semialdehyde → 2 H2O + H+ + Dihydrodipicolinate in the cytosol. L-Aspartate-4-semialdehyde hydro-lyase (adding pyruvate and cyclizing) (EC 4.2.1.52), no gene assigned.